blankName (saracardoso/Metabolic_Models): Steroid metabolism
Organism: Homo sapiens
73 reactions and 92 genes.

reaction | equation | compartment | EC | gene rule | PMID
MAR01644 | 3alpha,7alpha,12alpha-trihydroxy-5beta-cholest-24-enoyl-CoA + H2O -> (24R,25R)3alpha,7alpha,12alpha,24-tetrahydroxy-5beta-cholestanoyl-CoA | mitochondria | 4.2.1.107 | ACAA1 and EHHADH and HSD17B4 | 10709654
MAR01651 | (24R,25R)3alpha,7alpha,12alpha,24-tetrahydroxy-5beta-cholestanoyl-CoA + NAD+ <-> 3alpha,7alpha,12alpha-trihydroxy-5beta-24-oxocholestanoyl-CoA + H+ + NADH | mitochondria | 1.1.1.35, 1.1.1.211 | HSD17B10 and HADHA and HADH | 10709654
MAR01920 | cholesterol-sulfate + H2O -> cholesterol + H+ + sulfate | cytosol | 3.1.6.2 | STS | 1606923, 10049998 Closed in the default model.
MAR01924 | cholesterol + STAR -> cholesterol-STAR | cytosol | - | STARD7 or STARD8 or STARD13 or STAR or STARD9 or STARD4 or STARD5 or STARD6 or STARD10 | 15897605 Closed in the default model.
MAR01926 | cholesterol-STAR -> cholesterol + STAR | mitochondria | - | - | 16973755 Closed in the default model.
MAR01927 | cholesterol + H+ + NADPH + O2 -> 22beta-hydroxycholesterol + H2O + NADP+ | mitochondria | 1.14.13.- | COQ6 or CYP2E1 or CYP4V2 | 9578606, 3024157 Closed in the default model.
MAR01928 | 22beta-hydroxycholesterol + H+ + NADPH + O2 -> 20alpha,22beta dihydroxycholesterol + H2O + NADP+ | mitochondria | 1.14.15.16 | CYP11A1 | 3024157, 9578606 Closed in the default model.
MAR01929 | 20alpha,22beta dihydroxycholesterol + H+ + NADPH + O2 -> 2 H2O + isocaproic-aldehyde + NADP+ + pregnenolone | mitochondria | 1.14.15.16 | CYP11A1 | 9578606, 3024157 Closed in the default model.
MAR07935 | cholesterol + H+ + NADPH + 2 O2 -> 2 H2O + isocaproic-aldehyde + NADP+ + pregnenolone | mitochondria | 1.14.15.6 | CYP11A1 | -
MAR01940: Formation of 21-hydroxypregnenolone | H+ + NADPH + O2 + pregnenolone -> 21-hydroxypregnenolone + H2O + NADP+ | cytosol | 1.14.99.10 | CYP21A2 | - Closed in the default model.
MAR01941: Formation of 11-deoxycorticosterone | 21-hydroxypregnenolone + NAD+ -> 11-deoxycorticosterone + H+ + NADH | cytosol | 1.1.1.145, 5.3.3.1 | HSD3B1 or HSD3B2 | -
MAR01948 | 17alpha-hydroxypregnenolone + H+ + NADPH + O2 -> 17alpha,21-dihydroxypregnenolone + H2O + NADP+ | cytosol | 1.14.99.10 | CYP21A2 | - Closed in the default model.
MAR01949 | 17alpha,21-dihydroxypregnenolone + NAD+ -> 11-deoxycortisol + H+ + NADH | cytosol | 1.1.1.145, 5.3.3.1 | HSD3B1 or HSD3B2 | - Closed in the default model.
MAR01990 | cortisol + H2O + NADP+ -> 21-deoxycortisol + H+ + NADPH + O2 | cytosol | 1.14.99.10 | CYP21A2 | -
MAR01991 | 21-deoxycortisol + H2O + NADP+ -> 11beta-hydroxyprogesterone + H+ + NADPH + O2 | cytosol | 1.14.99.9 | CYP17A1 | -
MAR01992 | 11beta-hydroxyprogesterone + H+ + NADPH + O2 -> corticosterone + H2O + NADP+ | cytosol | 1.14.99.10 | CYP21A2 | -
MAR02003 | 3alpha-hydroxy-5alpha-pregnan-20-one + NADP+ -> 5alpha-pregnane-3,20-dione + H+ + NADPH | cytosol | 1.1.1.213 | AKR1C2 or AKR1C1 or AKR1C3 or AKR1C4 | - Closed in the default model.
MAR02002 | 5alpha-pregnane-3,20-dione + NADP+ <-> H+ + NADPH + progesterone | cytosol | 1.3.1.30 | SRD5A3 or SRD5A1 or SRD5A2 | -
MAR01993 | H+ + NADPH + O2 + progesterone -> 11beta-hydroxyprogesterone + H2O + NADP+ | cytosol | 1.14.15.4 | CYP11B1 or CYP11B2 | - Closed in the default model.
MAR02007 | H+ + NADPH + O2 + progesterone -> 11-deoxycorticosterone + H2O + NADP+ | cytosol | 1.14.99.10 | CYP21A2 | 3487786, 3038528 Closed in the default model.
MAR07976 | H+ + NADPH + progesterone -> 20alpha-hydroxy-4-pregnen-3-one + NADP+ | cytosol | - | AKR1C1 | -
MAR10066 | 20alpha-hydroxy-4-pregnen-3-one + NAD+ -> H+ + NADH + progesterone | cytosol | - | AKR1C1 | 11013348, 6935192, 10557352, 8172618 Closed in the default model.
MAR02004 | 5alpha-pregnane-3,20-dione + H+ + NADH <-> allopregnanolone + NAD+ | cytosol | 1.1.1.50 | AKR1C4 | 12416991
MAR02005 | allopregnanolone + H+ + NADH + O2 -> 21-hydroxyallopregnanolone + H2O + NAD+ | cytosol | 1.14.99.10 | CYP21A2 | 12376740
MAR02009 | 11-deoxycorticosterone + H+ + NADPH + O2 -> corticosterone + H2O + NADP+ | mitochondria | 1.14.15.4 | CYP11B1 or CYP11B2 | 2592361, 1741400 Closed in the default model.
MAR02010 | corticosterone + H+ + NADPH + O2 -> 18-hydroxycorticosterone + H2O + NADP+ | mitochondria | 1.14.15.5 | CYP11B2 | 2592361, 2256920 Closed in the default model.
MAR02011 | 18-hydroxycorticosterone + H+ + NADPH + O2 -> aldosterone + 2 H2O + NADP+ | mitochondria | 1.14.15.5 | CYP11B2 | 2592361, 2256920 Closed in the default model.
MAR04766 | bilirubin + 2 UDP-glucuronate -> bilirubin-bisglucuronoside + 2 UDP | endoplasmic reticulum | 2.4.1.17 | UGT2B10 or UGT2A3 or UGT2B28 or UGT3A1 or UGT2B4 or UGT1A6 or UGT3A2 or UGT2B7 or UGT2A1 or UGT2B15 or UGT2B17 or UGT2B11 or UGT1A5 or UGT1A9 or UGT1A1 or UGT1A8 or UGT1A10 or UGT1A3 or UGT1A7 or UGT1A4 | 10575553, 12920162, 16399341 Closed in the default model.
MAR06795 | 2 3,5-diiodo-L-tyrosine + H2O2 -> dehydroalanine + 2 H2O + thyroxine | cytosol | 1.11.1.8 | TPO | - Closed in the default model.
MAR06796 | 3,5-diiodo-L-tyrosine + 3-iodo-L-tyrosine + H2O2 -> dehydroalanine + 2 H2O + triiodothyronine | cytosol | 1.11.1.8 | TPO | - Closed in the default model.
MAR07930 | NAD+ + pregnenolone -> H+ + NADH + progesterone | cytosol | 5.3.3.1 | HSD3B1 or HSD3B2 | -
MAR07934 | 11-deoxycorticosterone + H+ + NADPH + 2 O2 -> aldosterone + 2 H2O + NADP+ | mitochondria | 1.14.15.5 | CYP11B2 | -
MAR07936 | 17alpha-hydroxypregnenolone + H+ + NADPH + 0.5 O2 -> acetaldehyde + dehydroepiandrosterone + H2O + NADP+ | endoplasmic reticulum | 1.14.99.9 | CYP17A1 | -
MAR07954 | dehydroepiandrosterone + NAD+ -> 4-androstene-3,17-dione + H+ + NADH | endoplasmic reticulum | 5.3.3.1 | HSD3B1 or HSD3B2 | - Closed in the default model.
MAR07940 | 4-androstene-3,17-dione + NADPH + 2 O2 -> estrone + formate + 2 H2O + NADP+ | endoplasmic reticulum | - | CYP3A43 or CYP2D6 or CYP3A5 or CYP2C18 or CYP2E1 or CYP2J2 or CYP19A1 or CYP1B1 or CYP2C9 or CYP2C8 or CYP1A1 or CYP1A2 or CYP4B1 or CYP2U1 or CYP3A4 or CYP3A7 or CYP2S1 or CYP4F11 or CYP4Z1 or CYP4F12 or CYP4X1 or CYP4F8 or CYP2B6 or CYP2F1 or CYP2A13 or CYP2A7 or CYP2A6 or CYP3A7-CYP3A51P | - Closed in the default model.
MAR07962 | estrone + UDP-glucuronate -> estrone-glucuronide + UDP | endoplasmic reticulum | 2.4.1.17 | UGT1A1 or UGT1A8 or UGT1A10 | -
MAR07968 | estrone + H+ + NADH -> estradiol-17beta + NAD+ | endoplasmic reticulum | 1.1.1.62, 1.1.1.64 | HSD17B6 or HSD17B2 or HSD17B1 or HSD17B7 or HSD17B12 or HSD17B11 or HSD17B8 | - Closed in the default model.
MAR07648 | estradiol-17beta + UDP-glucuronate -> estradiol-17beta 3-glucuronide + UDP | endoplasmic reticulum | 2.4.1.17 | UGT2B10 or UGT2A3 or UGT2B28 or UGT3A1 or UGT2B4 or UGT1A6 or UGT3A2 or UGT2B7 or UGT2A1 or UGT2B15 or UGT2B17 or UGT2B11 or UGT1A5 or UGT1A9 or UGT1A1 or UGT1A8 or UGT1A10 or UGT1A3 or UGT1A7 or UGT1A4 | -
MAR11368: ESTRr | estradiol-17beta + H+ + NADPH + O2 -> estriol + H2O + NADP+ | endoplasmic reticulum | - | - | -
MAR07984 | estriol + UDP-glucuronate -> 16-glucuronide-estriol + UDP | endoplasmic reticulum | 2.4.1.17 | UGT2B28 or UGT2B4 or UGT1A1 or UGT1A8 or UGT1A10 | - Closed in the default model.
MAR02041 | estrone [endoplasmic reticulum] + H+ [cytosol] + NADPH [endoplasmic reticulum] -> estradiol-17beta [endoplasmic reticulum] + NADP+ [endoplasmic reticulum] | several | 1.1.1.62, 1.1.1.64 | HSD17B6 or HSD17B2 or HSD17B1 or HSD17B7 or HSD17B12 or HSD17B11 or HSD17B8 | 19027824
MAR01459: Testicular 17-Beta-Hydroxysteroid Dehydrogenase | estrone + H+ + NADPH -> estradiol-17beta + NADP+ | endoplasmic reticulum | 1.1.1.62 | HSD17B7 | 12732193 Closed in the default model.
MAR07955 | 4-androstene-3,17-dione + H+ + NADH -> NAD+ + testosterone | endoplasmic reticulum | 1.1.1.239 | HSD17B6 or HSD17B2 or HSD17B8 | - Closed in the default model.
MAR07941 | NADPH + 2 O2 + testosterone -> estradiol-17beta + formate + 2 H2O + NADP+ | endoplasmic reticulum | - | CYP3A43 or CYP2D6 or CYP3A5 or CYP2C18 or CYP2E1 or CYP2J2 or CYP19A1 or CYP1B1 or CYP2C9 or CYP2C8 or CYP1A1 or CYP1A2 or CYP4B1 or CYP2U1 or CYP3A4 or CYP3A7 or CYP2S1 or CYP4F11 or CYP4Z1 or CYP4F12 or CYP4X1 or CYP4F8 or CYP2B6 or CYP2F1 or CYP2A13 or CYP2A7 or CYP2A6 or CYP3A7-CYP3A51P | - Closed in the default model.
MAR07957 | H+ + NADPH + O2 + testosterone -> 19-hydroxytestosterone + H2O + NADP+ | endoplasmic reticulum | 1.14.14.1 | CYP3A43 or CYP2D6 or CYP3A5 or CYP2C18 or CYP2E1 or CYP2J2 or CYP19A1 or CYP1B1 or CYP2C9 or CYP2C8 or CYP1A1 or CYP1A2 or CYP4B1 or CYP2U1 or CYP3A4 or CYP3A7 or CYP2C19 or CYP2S1 or CYP4F11 or CYP4Z1 or CYP4F12 or CYP4X1 or CYP4F8 or CYP2B6 or CYP2F1 or CYP2A13 or CYP2A7 or CYP2A6 or CYP3A7-CYP3A51P | - Closed in the default model.
MAR07958 | H+ + NADPH + O2 + testosterone -> 6beta-hydroxytestosterone + H2O + NADP+ | endoplasmic reticulum | 1.14.14.1 | CYP3A7 or CYP3A7-CYP3A51P | - Closed in the default model.
MAR07959 | testosterone + UDP-glucuronate -> testosterone glucuronide + UDP | endoplasmic reticulum | 2.4.1.17 | UGT2B28 or UGT2B7 or UGT2B17 or UGT1A1 or UGT1A8 or UGT1A10 | - Closed in the default model.
MAR07939 | 17alpha-hydroxypregnenolone + NAD+ -> 17alpha-hydroxyprogesterone + H+ + NADH | endoplasmic reticulum | 5.3.3.1 | HSD3B1 or HSD3B2 | -
MAR07928 | 17alpha-hydroxyprogesterone + H+ + NADPH + O2 -> 11-deoxycortisol + H2O + NADP+ | endoplasmic reticulum | 1.14.99.10 | CYP21A2 | -
MAR07938 | 17alpha-hydroxyprogesterone + H+ + NADPH + 0.5 O2 -> 4-androstene-3,17-dione + acetaldehyde + H2O + NADP+ | endoplasmic reticulum | 1.14.99.9 | CYP17A1 | - Closed in the default model.
MAR07942 | cortisone + H+ + NADPH -> cortisol + NADP+ | endoplasmic reticulum | 1.1.1.146 | HSD11B1 | - Closed in the default model.
MAR03257: RE2768R | cortisol + H+ + NADPH -> 11beta-hydroxyandrost-4-ene-3,17-dione + acetaldehyde + H2O + NADP+ | endoplasmic reticulum | 2.3.1.65 | CYP17A1 | 10049998
MAR07943 | cortisone + H+ + NADH -> cortisol + NAD+ | endoplasmic reticulum | 1.1.1.- | HSD11B2 | - Closed in the default model.
MAR07945 | estrone 3-sulfate + H2O -> estrone + H+ + sulfate | endoplasmic reticulum | 3.1.6.2 | STS | - Closed in the default model.
MAR07948 | H2O + pregnenolone sulfate -> H+ + pregnenolone + sulfate | endoplasmic reticulum | 3.1.6.2 | STS | - Closed in the default model.
MAR07931 | NAD+ + pregnenolone -> H+ + NADH + progesterone | endoplasmic reticulum | 5.3.3.1 | HSD3B1 or HSD3B2 | - Closed in the default model.
MAR07932 | H+ + NADPH + O2 + progesterone -> 11-deoxycorticosterone + H2O + NADP+ | endoplasmic reticulum | 1.14.99.10 | CYP21A2 | - Closed in the default model.
MAR07937 | H+ + NADPH + O2 + progesterone -> 17alpha-hydroxyprogesterone + H2O + NADP+ | endoplasmic reticulum | 1.14.99.9 | CYP17A1 | - Closed in the default model.
MAR07950 | cholesterol-sulfate + H2O -> cholesterol + H+ + sulfate | endoplasmic reticulum | 3.1.6.2 | STS | - Closed in the default model.
MAR07952 | dehydroepiandrosterone sulfate + H2O -> dehydroepiandrosterone + H+ + sulfate | endoplasmic reticulum | 3.1.6.2 | STS | - Closed in the default model.
MAR07965 | androsterone + UDP-glucuronate -> androsterone-glucuronide + UDP | endoplasmic reticulum | 2.4.1.17 | UGT2B28 or UGT2B7 or UGT2B17 or UGT1A1 or UGT1A8 or UGT1A10 | -
MAR07970 | androsterone + H+ + NADPH + 1.5 O2 -> 16alpha-hydroxydehydroepiandrosterone + 2 H2O + NADP+ | endoplasmic reticulum | 1.1.1.270 | HSD17B7 | - Closed in the default model.
MAR07971 | 16alpha-hydroxydehydroepiandrosterone + H+ + NADH -> 5alpha-androstane-3,17-dione + H2O + NAD+ | endoplasmic reticulum | 5.3.3.1 | HSD3B1 or HSD3B2 | - Closed in the default model.
MAR07972 | 16alpha-hydroxydehydroepiandrosterone + H+ + NADPH -> 5alpha-androstane-3,17-dione + H2O + NADP+ | endoplasmic reticulum | 5.3.3.1 | HSD3B1 or HSD3B2 | - Closed in the default model.
MAR07973 | 17alpha-hydroxypregnenolone + NAD+ -> 17alpha-hydroxyprogesterone + H+ + NADH | cytosol | 5.3.3.1 | HSD3B1 or HSD3B2 | -
MAR01989 | 17alpha-hydroxyprogesterone + H+ + NADPH + O2 -> 21-deoxycortisol + H2O + NADP+ | cytosol | 1.14.15.4 | CYP11B1 or CYP11B2 | - Closed in the default model.
MAR07974 | 5-alpha-dihydrotestosterone + PAPS -> 5alpha-dihydrotestosterone-sulfate + H+ + PAP | cytosol | 2.8.2.14 | SULT2A1 | - Closed in the default model.
MAR07978 | PAPS + testosterone -> H+ + PAP + testosterone sulfate | cytosol | 2.8.2.14 | SULT2A1 | - Closed in the default model.
MAR07980 | etiocholanolone + UDP-glucuronate -> etiocholan-3alpha-ol-17-one 3-glucuronide + UDP | endoplasmic reticulum | 2.4.1.17 | UGT1A1 or UGT1A8 or UGT1A10 | -
MAR07987 | 5-alpha-dihydrotestosterone + UDP-glucuronate -> 5alpha-dihydrotestosterone-glucuronide + UDP | endoplasmic reticulum | 2.4.1.17 | UGT2B28 or UGT2B4 or UGT1A1 or UGT1A8 or UGT1A10 | - Closed in the default model.
MAR01820: UDP-Glucuronosyltransferase 1-10 Precursor, Microsomal | bilirubin + UDP-glucuronate -> bilirubin-monoglucuronoside + UDP | endoplasmic reticulum | 2.4.1.17 | UGT1A8 | 7945246 Closed in the default model.
MAR09937: Hydroxylation of Androst-4-Ene-3, 17-Dione | 4-androstene-3,17-dione + H+ + NADPH + O2 -> H2O + NADP+ + 19-Hydroxyandrost-4-Ene-3,17-Dione | cytosol | 1.14.14.1 | CYP2D6 | 21962087 Closed in the default model.
MAR11369: ESTR2r | 16alpha-hydroxyestrone + H+ + NADH -> estriol + NAD+ | endoplasmic reticulum | 6.2.1.2 | - | - Closed in the default model.